EMBL GEMs Variovorax paradoxus EPS: NAD Metabolism
Organism: Variovorax paradoxus EPS
5 reactions and 5 genes.
The model file names no subsystems; reactions are grouped by the subsystem or pathway that their identifiers have in BiGG, VMH, KEGG or MetaCyc, so a group may be only a fragment of its pathway.

reaction | equation | compartment | EC | gene rule | PMID
Nicotinate-mononucleotide adenylyltransferase | ATP + Deamino-NAD+ + L-Glutamine + H2O -> AMP + L-Glutamate + H+ + Nicotinamide adenine dinucleotide + Diphosphate | cytosol | 6.3.5.1 | WP_013538881.1 or WP_013539200.1 or WP_013540974.1 | -
NMN synthetase | H+ + Nicotinamide + 5-Phospho-alpha-D-ribose 1-diphosphate -> NMN + Diphosphate | cytosol | 2.4.2.12 | WP_013544029.1 | -
Nicotinamide ribonucleotide phosphohydrolase | H2O + NMN -> Phosphate + N Ribosylnicotinamide C11H15N2O5 | cytosol | 3.1.3.5 | WP_013539407.1 | -
Nicotinate D-ribonucleotide synthase (ATP) | ATP + Nicotinate D-ribonucleoside -> ADP + H+ + Nicotinate D-ribonucleotide | cytosol | 2.7.1.173 | WP_013539407.1 | -
5'-nucleotidase | H2O + Nicotinate D-ribonucleotide -> Phosphate + Nicotinate D-ribonucleoside | cytosol | 3.1.3.5 | - | -

Genes: WP_013538881.1, WP_013539200.1, WP_013540974.1, WP_013539407.1, WP_013544029.1